Phenylalanine, tyrosine and tryptophan biosynthesis - Buchnera aphidicola USDA (Myzus persicae)
KEGG pathway bapu00400
Organism: Buchnera aphidicola USDA (Myzus persicae) (Prokaryotes > Bacteria > Enterobacteria > Buchnera)
Projected from a reference pathway through KEGG orthologs, so not all of it need apply to this organism.
Class: Metabolism > Amino acid metabolism

## Shikimate pathway, phosphoenolpyruvate + erythrose-4P => chorismate (module M00022, complete in this genome)
1. Phosphoenolpyruvate + D-Erythrose 4-phosphate => 2-Dehydro-3-deoxy-D-arabino-heptonate 7-phosphate. Phosphoenolpyruvate + D-Erythrose 4-phosphate + H2O <=> 2-Dehydro-3-deoxy-D-arabino-heptonate 7-phosphate + Orthophosphate (R01826, EC 2.5.1.54). Catalysed by 3-deoxy-7-phosphoheptulonate synthase: aroh (BUMPUSDA_CDS00471).
2. 2-Dehydro-3-deoxy-D-arabino-heptonate 7-phosphate => 3-Dehydroquinate. 2-Dehydro-3-deoxy-D-arabino-heptonate 7-phosphate <=> 3-Dehydroquinate + Orthophosphate (R03083, EC 4.2.3.4). Catalysed by 3-dehydroquinate synthase: arob (BUMPUSDA_CDS00065).
3. 3-Dehydroquinate <=> 3-Dehydroshikimate. 3-Dehydroquinate <=> 3-Dehydroshikimate + H2O (R03084, EC 4.2.1.10). Catalysed by 3-dehydroquinate dehydratase II: arod (BUMPUSDA_CDS00198).
4. 3-Dehydroshikimate <=> Shikimate. Shikimate + NADP+ <=> 3-Dehydroshikimate + NADPH + H+ (R02413, EC 1.1.1.25). Catalysed by shikimate dehydrogenase: aroe (BUMPUSDA_CDS00109).
5. Shikimate => Shikimate 3-phosphate. ATP + Shikimate <=> ADP + Shikimate 3-phosphate (R02412, EC 2.7.1.71). Catalysed by shikimate kinase: arok (BUMPUSDA_CDS00064).
6. Shikimate 3-phosphate <=> 5-O-(1-Carboxyvinyl)-3-phosphoshikimate. Phosphoenolpyruvate + Shikimate 3-phosphate <=> Orthophosphate + 5-O-(1-Carboxyvinyl)-3-phosphoshikimate (R03460, EC 2.5.1.19). Catalysed by 3-phosphoshikimate 1-carboxyvinyltransferase: aroa (BUMPUSDA_CDS00284).
7. 5-O-(1-Carboxyvinyl)-3-phosphoshikimate => Chorismate. 5-O-(1-Carboxyvinyl)-3-phosphoshikimate <=> Chorismate + Orthophosphate (R01714, EC 4.2.3.5). Catalysed by chorismate synthase: aroc (BUMPUSDA_CDS00497).

## Tryptophan biosynthesis, chorismate => tryptophan (module M00023, partly present)
1. Chorismate => Anthranilate. Reaction R00985 or R00986. No gene is listed for this step.
2. Anthranilate <=> N-(5-Phospho-D-ribosyl)anthranilate. N-(5-Phospho-D-ribosyl)anthranilate + Diphosphate <=> Anthranilate + 5-Phospho-alpha-D-ribose 1-diphosphate (R01073, EC 2.4.2.18). Catalysed by anthranilate phosphoribosyltransferase: trpd (BUMPUSDA_CDS00317).
3. N-(5-Phospho-D-ribosyl)anthranilate <=> 1-(2-Carboxyphenylamino)-1-deoxy-D-ribulose 5-phosphate (R03509, EC 5.3.1.24). Catalysed by indole-3-glycerol phosphate synthase / phosphoribosylanthranilate isomerase: trpc (BUMPUSDA_CDS00318).
4. 1-(2-Carboxyphenylamino)-1-deoxy-D-ribulose 5-phosphate <=> Indoleglycerol phosphate. 1-(2-Carboxyphenylamino)-1-deoxy-D-ribulose 5-phosphate <=> Indoleglycerol phosphate + CO2 + H2O (R03508, EC 4.1.1.48). Catalysed by indole-3-glycerol phosphate synthase / phosphoribosylanthranilate isomerase: trpc.
5. Indoleglycerol phosphate <=> L-Tryptophan. L-Serine + Indoleglycerol phosphate <=> L-Tryptophan + D-Glyceraldehyde 3-phosphate + H2O (R02722, EC 4.2.1.20). Catalysed by tryptophan synthase alpha chain: trpa (BUMPUSDA_CDS00320); tryptophan synthase beta chain: trpb (BUMPUSDA_CDS00319).

## Further reactions
- Chorismate <=> Prephenate (R01715, EC 5.4.99.5). Catalysed by chorismate mutase / prephenate dehydratase: phea (BUMPUSDA_CDS00205).
- Prephenate => Phenylpyruvate. Prephenate <=> Phenylpyruvate + H2O + CO2 (R01373, EC 4.2.1.51). Catalysed by chorismate mutase / prephenate dehydratase: phea.
- Phenylpyruvate <=> L-Phenylalanine. L-Phenylalanine + 2-Oxoglutarate <=> Phenylpyruvate + L-Glutamate (R00694, EC 2.6.1.9). Catalysed by histidinol-phosphate aminotransferase: hisc (BUMPUSDA_CDS00493).
- 3-(4-Hydroxyphenyl)pyruvate <=> L-Tyrosine. L-Tyrosine + 2-Oxoglutarate <=> 3-(4-Hydroxyphenyl)pyruvate + L-Glutamate (R00734, EC 2.6.1.9). Catalysed by histidinol-phosphate aminotransferase: hisc.
- L-Arogenate => L-Phenylalanine. L-Arogenate <=> L-Phenylalanine + H2O + CO2 (R00691, EC 4.2.1.51). Catalysed by chorismate mutase / prephenate dehydratase: phea.
- Indoleglycerol phosphate <=> Indole. Indoleglycerol phosphate <=> Indole + D-Glyceraldehyde 3-phosphate (R02340, EC 4.2.1.20). Catalysed by tryptophan synthase alpha chain: trpa; tryptophan synthase beta chain: trpb.
- Indole => L-Tryptophan. L-Serine + Indole <=> L-Tryptophan + H2O (R00674, EC 4.2.1.20). Catalysed by tryptophan synthase alpha chain: trpa; tryptophan synthase beta chain: trpb.

## Modules complete in this genome
- Shikimate pathway, phosphoenolpyruvate + erythrose-4P => chorismate (M00022)
